# Pentose and glucuronate interconversions - Halomonas sp. FeN2
KEGG pathway hafn00040
Organism: Halomonas sp. FeN2 (Prokaryotes > Bacteria > other Gammaproteobacteria > Halomonas)
Derived from the reference map by orthology, which does not show that the pathway is active here.
Only part of this genome's gene assignments is listed here.
Class: Metabolism > Carbohydrate metabolism

Reactions:
- UDP-glucose <=> UDP-glucuronate. UDP-glucose + H2O + 2 NAD+ <=> UDP-glucuronate + 2 NADH + 2 H+ (R00286, EC 1.1.1.22). Catalysed by UDPglucose 6-dehydrogenase: KF947_00855, KF947_07295.
- D-Xylulose <=> D-Xylulose 5-phosphate. ATP + D-Xylulose <=> ADP + D-Xylulose 5-phosphate (R01639, EC 2.7.1.17). Catalysed by xylulokinase: xylB (KF947_09565), xylB (KF947_17620).
- D-Glucose 1-phosphate => UDP-glucose. UTP + D-Glucose 1-phosphate <=> Diphosphate + UDP-glucose (R00289, EC 2.7.7.9). Catalysed by UTP--glucose-1-phosphate uridylyltransferase: galU (KF947_00860).
- D-Fructuronate <=> D-Mannonate. D-Mannonate + NAD+ <=> D-Fructuronate + NADH + H+ (R02454, EC 1.1.1.57). Catalysed by fructuronate reductase: KF947_19420.
- D-Mannonate <=> 2-Dehydro-3-deoxy-D-gluconate. D-Mannonate <=> 2-Dehydro-3-deoxy-D-gluconate + H2O (R05606, EC 4.2.1.8). Catalysed by mannonate dehydratase: uxuA (KF947_19425); mannonate dehydratase: KF947_19395.
- D-Altronate => 2-Dehydro-3-deoxy-D-gluconate. D-Altronate <=> 2-Dehydro-3-deoxy-D-gluconate + H2O (R01540, EC 4.2.1.7). Catalysed by altronate hydrolase: KF947_07505.
- L-Gulonate <=> D-Fructuronate. L-Gulonate + NAD+ <=> D-Fructuronate + NADH + H+ (R10848, EC 1.1.1.380). Catalysed by L-gulonate 5-dehydrogenase: KF947_19400.
- D-Xylose => D-Xylonolactone. D-Xylose + NAD+ <=> D-Xylonolactone + NADH + H+ (R01429, EC 1.1.1.175). Catalysed by D-xylose 1-dehydrogenase: KF947_07370.
- D-Xylonate <=> 2-Dehydro-3-deoxy-D-xylonate. D-Xylonate <=> 2-Dehydro-3-deoxy-D-xylonate + H2O (R02429, EC 4.2.1.82). Catalysed by xylonate dehydratase: KF947_07480.
- 2,5-Dioxopentanoate => 2-Oxoglutarate. 2,5-Dioxopentanoate + NADP+ + H2O <=> 2-Oxoglutarate + NADPH + H+ (R00264, EC 1.2.1.26). Catalysed by 2,5-dioxopentanoate dehydrogenase: KF947_07460, KF947_09285, KF947_16635.
- 5-Dehydro-4-deoxy-D-glucuronate <=> (4S)-4,6-Dihydroxy-2,5-dioxohexanoate (R04383, EC 5.3.1.17). Catalysed by 4-deoxy-L-threo-5-hexosulose-uronate ketol-isomerase: kduI (KF947_16825).
- 2-Dehydro-3-deoxy-D-gluconate <=> (4S)-4,6-Dihydroxy-2,5-dioxohexanoate. 2-Dehydro-3-deoxy-D-gluconate + NAD+ <=> (4S)-4,6-Dihydroxy-2,5-dioxohexanoate + NADH + H+ (R01542, EC 1.1.1.127). Catalysed by 2-dehydro-3-deoxy-D-gluconate 5-dehydrogenase: kduD (KF947_16820).
- D-Ribulose 5-phosphate <=> D-Xylulose 5-phosphate (R01529, EC 5.1.3.1). Catalysed by ribulose-phosphate 3-epimerase: rpe (KF947_03385).
- D-Ribulose <=> D-Ribulose 5-phosphate. ATP + D-Ribulose <=> ADP + D-Ribulose 5-phosphate (R01526, EC 2.7.1.16). Catalysed by ribulokinase: KF947_09555.
- L-Ribulose <=> L-Ribulose 5-phosphate. ATP + L-Ribulose <=> ADP + L-Ribulose 5-phosphate (R02439, EC 2.7.1.16). Catalysed by ribulokinase: KF947_09555.
- Ribitol <=> D-Ribulose. Ribitol + NAD+ <=> D-Ribulose + NADH + H+ (R01895, EC 1.1.1.56). Catalysed by ribitol 2-dehydrogenase: KF947_09535.
